Valine, leucine and isoleucine biosynthesis in Gardnerella vaginalis
Subsystem of 2702.332 (emmamglass/bacterialvaginosis_interactions), a genome-scale metabolic model of Gardnerella vaginalis. It holds 3 reactions and 3 genes.
The model file names no subsystems; reactions are grouped by the subsystem or pathway that their identifiers have in BiGG, VMH, KEGG or MetaCyc, so a group may be only a fragment of its pathway.
Identifiers like gva:HMPREF0424_1043 are KEGG genes, often of other species, which seem to stand in for this genome's matching genes.

reaction | equation | compartment | EC | gene rule | PMID
Acetolactate Synthase | Pyruvate + H+ + 2-Oxobutyrate <-> CO2 + 2-Aceto-2-hydroxybutanoate | cytosol | 2.2.1.6 | gva:HMPREF0424_1043 | -
(S)-2-acetolactate pyruvate-lyase (carboxylating) | 2 Pyruvate + H+ -> CO2 + (2S)-2-hydroxy-2-methyl-3-oxobutanoate | cytosol | 2.2.1.6, 4.1.3.18 | gva:HMPREF0424_1043 | -
Valine--Pyruvate Aminotransferase | Pyruvate + L-Valine <-> L-Alanine + 3-Methyl-2-oxobutanoate | cytosol | 2.6.1.66 | gva:HMPREF0424_1311 or gva:HMPREF0424_0819 | -